A KEGG organism pathway
Organism: Limnohabitans sp. 63ED37-2 (Prokaryotes > Bacteria > Betaproteobacteria > Limnohabitans) (part 1 of 8)
Genes are placed on KEGG's reference pathway by orthology. The organism may not use every step.

Reaction sequence 1
Step 1: Acetyl-[acyl-carrier protein] + Malonyl-[acyl-carrier protein] <=> Acetoacetyl-[acp]. Acetyl-[acyl-carrier protein] + Malonyl-[acyl-carrier protein] <=> Acetoacetyl-[acp] + CO2 + Acyl-carrier protein (R04355, EC 2.3.1.179). Catalysed by 3-oxoacyl-[acyl-carrier-protein] synthase II: fabF (L63ED372_00819).
Step 2: Acetoacetyl-[acp] <=> (3R)-3-Hydroxybutanoyl-[acyl-carrier protein]. (3R)-3-Hydroxybutanoyl-[acyl-carrier protein] + NADP+ <=> Acetoacetyl-[acp] + NADPH + H+ (R04533, EC 1.1.1.100). Catalysed by 3-oxoacyl-[acyl-carrier protein] reductase: fabG_1 (L63ED372_00817), fabG_5 (L63ED372_02293), fabG_6 (L63ED372_02398), fabG_10 (L63ED372_02973).
Step 3: (3R)-3-Hydroxybutanoyl-[acyl-carrier protein] <=> But-2-enoyl-[acyl-carrier protein]. (3R)-3-Hydroxybutanoyl-[acyl-carrier protein] <=> But-2-enoyl-[acyl-carrier protein] + H2O (R04428, EC 4.2.1.59). Catalysed by 3-hydroxyacyl-[acyl-carrier-protein] dehydratase: fabZ (L63ED372_01548).
Step 4: But-2-enoyl-[acyl-carrier protein] <=> Butyryl-[acp]. Butyryl-[acp] + NAD+ <=> But-2-enoyl-[acyl-carrier protein] + NADH + H+ (R04429, EC 1.3.1.9). Catalysed by enoyl-[acyl-carrier protein] reductase I: fabI (L63ED372_01343); enoyl-[acyl-carrier protein] reductase II: L63ED372_01041. Alternatively: Butyryl-[acp] + NADP+ <=> But-2-enoyl-[acyl-carrier protein] + NADPH + H+ (R04430, EC 1.3.1.10). Catalysed by enoyl-[acyl-carrier protein] reductase I: fabI.
Step 5: Butyryl-[acp] + Malonyl-[acyl-carrier protein] <=> 3-Oxohexanoyl-[acp]. Butyryl-[acp] + Malonyl-[acyl-carrier protein] <=> 3-Oxohexanoyl-[acp] + CO2 + Acyl-carrier protein (R04952, EC 2.3.1.179). Catalysed by 3-oxoacyl-[acyl-carrier-protein] synthase II: fabF.
Step 6: 3-Oxohexanoyl-[acp] <=> (3R)-3-Hydroxyhexanoyl-[acyl-carrier protein]. (3R)-3-Hydroxyhexanoyl-[acyl-carrier protein] + NADP+ <=> 3-Oxohexanoyl-[acp] + NADPH + H+ (R04953, EC 1.1.1.100). Catalysed by 3-oxoacyl-[acyl-carrier protein] reductase: fabG_1, fabG_5, fabG_6, fabG_10.
Step 7: (3R)-3-Hydroxyhexanoyl-[acyl-carrier protein] <=> trans-Hex-2-enoyl-[acp]. (3R)-3-Hydroxyhexanoyl-[acyl-carrier protein] <=> trans-Hex-2-enoyl-[acp] + H2O (R04954, EC 4.2.1.59). Catalysed by 3-hydroxyacyl-[acyl-carrier-protein] dehydratase: fabZ.
Step 8: trans-Hex-2-enoyl-[acp] <=> Hexanoyl-[acp]. Hexanoyl-[acp] + NAD+ <=> trans-Hex-2-enoyl-[acp] + NADH + H+ (R04955, EC 1.3.1.9). Catalysed by enoyl-[acyl-carrier protein] reductase I: fabI; enoyl-[acyl-carrier protein] reductase II: L63ED372_01041. Alternatively: Hexanoyl-[acp] + NADP+ <=> trans-Hex-2-enoyl-[acp] + NADPH + H+ (R04956, EC 1.3.1.10). Catalysed by enoyl-[acyl-carrier protein] reductase I: fabI.
Step 9: Hexanoyl-[acp] + Malonyl-[acyl-carrier protein] <=> 3-Oxooctanoyl-[acp]. Hexanoyl-[acp] + Malonyl-[acyl-carrier protein] <=> 3-Oxooctanoyl-[acp] + CO2 + Acyl-carrier protein (R04957, EC 2.3.1.179). Catalysed by 3-oxoacyl-[acyl-carrier-protein] synthase II: fabF.
Step 10: 3-Oxooctanoyl-[acp] <=> (3R)-3-Hydroxyoctanoyl-[acyl-carrier protein]. (3R)-3-Hydroxyoctanoyl-[acyl-carrier protein] + NADP+ <=> 3-Oxooctanoyl-[acp] + NADPH + H+ (R04536, EC 1.1.1.100). Catalysed by 3-oxoacyl-[acyl-carrier protein] reductase: fabG_1, fabG_5, fabG_6, fabG_10.
Step 11: (3R)-3-Hydroxyoctanoyl-[acyl-carrier protein] <=> trans-Oct-2-enoyl-[acp]. (3R)-3-Hydroxyoctanoyl-[acyl-carrier protein] <=> trans-Oct-2-enoyl-[acp] + H2O (R04537, EC 4.2.1.59). Catalysed by 3-hydroxyacyl-[acyl-carrier-protein] dehydratase: fabZ.
Step 12: trans-Oct-2-enoyl-[acp] <=> Octanoyl-[acp]. Octanoyl-[acp] + NAD+ <=> trans-Oct-2-enoyl-[acp] + NADH + H+ (R04958, EC 1.3.1.9). Catalysed by enoyl-[acyl-carrier protein] reductase I: fabI; enoyl-[acyl-carrier protein] reductase II: L63ED372_01041. Alternatively: Octanoyl-[acp] + NADP+ <=> trans-Oct-2-enoyl-[acp] + NADPH + H+ (R04959, EC 1.3.1.10). Catalysed by enoyl-[acyl-carrier protein] reductase I: fabI.
Step 13: Octanoyl-[acp] + Malonyl-[acyl-carrier protein] <=> 3-Oxodecanoyl-[acp]. Octanoyl-[acp] + Malonyl-[acyl-carrier protein] <=> 3-Oxodecanoyl-[acp] + CO2 + Acyl-carrier protein (R04960, EC 2.3.1.179). Catalysed by 3-oxoacyl-[acyl-carrier-protein] synthase II: fabF.
Step 14: 3-Oxodecanoyl-[acp] <=> (3R)-3-Hydroxydecanoyl-[acyl-carrier protein]. (3R)-3-Hydroxydecanoyl-[acyl-carrier protein] + NADP+ <=> 3-Oxodecanoyl-[acp] + NADPH (R04534, EC 1.1.1.100). Catalysed by 3-oxoacyl-[acyl-carrier protein] reductase: fabG_1, fabG_5, fabG_6, fabG_10.
Step 15: (3R)-3-Hydroxydecanoyl-[acyl-carrier protein] <=> trans-Dec-2-enoyl-[acp]. (3R)-3-Hydroxydecanoyl-[acyl-carrier protein] <=> trans-Dec-2-enoyl-[acp] + H2O (R04535, EC 4.2.1.59). Catalysed by 3-hydroxyacyl-[acyl-carrier-protein] dehydratase: fabZ.
Step 16: trans-Dec-2-enoyl-[acp] <=> Decanoyl-[acp]. Decanoyl-[acp] + NAD+ <=> trans-Dec-2-enoyl-[acp] + NADH + H+ (R04961, EC 1.3.1.9). Catalysed by enoyl-[acyl-carrier protein] reductase I: fabI; enoyl-[acyl-carrier protein] reductase II: L63ED372_01041. Alternatively: Decanoyl-[acp] + NADP+ <=> trans-Dec-2-enoyl-[acp] + NADPH + H+ (R04962, EC 1.3.1.10). Catalysed by enoyl-[acyl-carrier protein] reductase I: fabI.
Step 17: Decanoyl-[acp] + Malonyl-[acyl-carrier protein] <=> 3-Oxododecanoyl-[acp]. Decanoyl-[acp] + Malonyl-[acyl-carrier protein] <=> 3-Oxododecanoyl-[acp] + CO2 + Acyl-carrier protein (R04963, EC 2.3.1.179). Catalysed by 3-oxoacyl-[acyl-carrier-protein] synthase II: fabF.
Step 18: 3-Oxododecanoyl-[acp] <=> (3R)-3-Hydroxydodecanoyl-[acyl-carrier protein]. (3R)-3-Hydroxydodecanoyl-[acyl-carrier protein] + NADP+ <=> 3-Oxododecanoyl-[acp] + NADPH + H+ (R04964, EC 1.1.1.100). Catalysed by 3-oxoacyl-[acyl-carrier protein] reductase: fabG_1, fabG_5, fabG_6, fabG_10.
Step 19: (3R)-3-Hydroxydodecanoyl-[acyl-carrier protein] <=> trans-Dodec-2-enoyl-[acp]. (3R)-3-Hydroxydodecanoyl-[acyl-carrier protein] <=> trans-Dodec-2-enoyl-[acp] + H2O (R04965, EC 4.2.1.59). Catalysed by 3-hydroxyacyl-[acyl-carrier-protein] dehydratase: fabZ.
Step 20: trans-Dodec-2-enoyl-[acp] <=> Dodecanoyl-[acyl-carrier protein]. Dodecanoyl-[acyl-carrier protein] + NAD+ <=> trans-Dodec-2-enoyl-[acp] + NADH + H+ (R04724, EC 1.3.1.9). Catalysed by enoyl-[acyl-carrier protein] reductase I: fabI; enoyl-[acyl-carrier protein] reductase II: L63ED372_01041. Alternatively: Dodecanoyl-[acyl-carrier protein] + NADP+ <=> trans-Dodec-2-enoyl-[acp] + NADPH + H+ (R04725, EC 1.3.1.10). Catalysed by enoyl-[acyl-carrier protein] reductase I: fabI.
Step 21: Dodecanoyl-[acyl-carrier protein] + Malonyl-[acyl-carrier protein] <=> 3-Oxotetradecanoyl-[acp]. Dodecanoyl-[acyl-carrier protein] + Malonyl-[acyl-carrier protein] <=> 3-Oxotetradecanoyl-[acp] + CO2 + Acyl-carrier protein (R04726, EC 2.3.1.179). Catalysed by 3-oxoacyl-[acyl-carrier-protein] synthase II: fabF.
Step 22: 3-Oxotetradecanoyl-[acp] <=> (3R)-3-Hydroxytetradecanoyl-[acyl-carrier protein]. (3R)-3-Hydroxytetradecanoyl-[acyl-carrier protein] + NADP+ <=> 3-Oxotetradecanoyl-[acp] + NADPH + H+ (R04566, EC 1.1.1.100). Catalysed by 3-oxoacyl-[acyl-carrier protein] reductase: fabG_1, fabG_5, fabG_6, fabG_10.
Step 23: (3R)-3-Hydroxytetradecanoyl-[acyl-carrier protein] <=> trans-Tetradec-2-enoyl-[acp]. (3R)-3-Hydroxytetradecanoyl-[acyl-carrier protein] <=> trans-Tetradec-2-enoyl-[acp] + H2O (R04568, EC 4.2.1.59). Catalysed by 3-hydroxyacyl-[acyl-carrier-protein] dehydratase: fabZ.
Step 24: trans-Tetradec-2-enoyl-[acp] <=> Tetradecanoyl-[acp]. Tetradecanoyl-[acp] + NAD+ <=> trans-Tetradec-2-enoyl-[acp] + NADH + H+ (R04966, EC 1.3.1.9). Catalysed by enoyl-[acyl-carrier protein] reductase I: fabI; enoyl-[acyl-carrier protein] reductase II: L63ED372_01041. Alternatively: Tetradecanoyl-[acp] + NADP+ <=> trans-Tetradec-2-enoyl-[acp] + NADPH + H+ (R04967, EC 1.3.1.10). Catalysed by enoyl-[acyl-carrier protein] reductase I: fabI.
Step 25: Tetradecanoyl-[acp] + Malonyl-[acyl-carrier protein] <=> 3-Oxohexadecanoyl-[acp]. Tetradecanoyl-[acp] + Malonyl-[acyl-carrier protein] <=> 3-Oxohexadecanoyl-[acp] + CO2 + Acyl-carrier protein (R04968, EC 2.3.1.179). Catalysed by 3-oxoacyl-[acyl-carrier-protein] synthase II: fabF.
Step 26: 3-Oxohexadecanoyl-[acp] <=> (3R)-3-Hydroxypalmitoyl-[acyl-carrier protein]. (3R)-3-Hydroxypalmitoyl-[acyl-carrier protein] + NADP+ <=> 3-Oxohexadecanoyl-[acp] + NADPH + H+ (R04543, EC 1.1.1.100). Catalysed by 3-oxoacyl-[acyl-carrier protein] reductase: fabG_1, fabG_5, fabG_6, fabG_10.
Step 27: (3R)-3-Hydroxypalmitoyl-[acyl-carrier protein] <=> trans-Hexadec-2-enoyl-[acp]. (3R)-3-Hydroxypalmitoyl-[acyl-carrier protein] <=> trans-Hexadec-2-enoyl-[acp] + H2O (R04544, EC 4.2.1.59). Catalysed by 3-hydroxyacyl-[acyl-carrier-protein] dehydratase: fabZ.
Step 28: trans-Hexadec-2-enoyl-[acp] <=> Hexadecanoyl-[acp]. Hexadecanoyl-[acp] + NAD+ <=> trans-Hexadec-2-enoyl-[acp] + NADH + H+ (R04969, EC 1.3.1.9). Catalysed by enoyl-[acyl-carrier protein] reductase I: fabI; enoyl-[acyl-carrier protein] reductase II: L63ED372_01041. Alternatively: Hexadecanoyl-[acp] + NADP+ <=> trans-Hexadec-2-enoyl-[acp] + NADPH + H+ (R04970, EC 1.3.1.10). Catalysed by enoyl-[acyl-carrier protein] reductase I: fabI.

Reaction sequence 2
Step 1: Palmitoyl-CoA <=> trans-Hexadec-2-enoyl-CoA. Palmitoyl-CoA + FAD <=> trans-Hexadec-2-enoyl-CoA + FADH2 (R01279, EC 1.3.8.7, 1.3.8.8). Catalysed by acyl-CoA dehydrogenase: acdA_2 (L63ED372_00595), acdA_4 (L63ED372_01311), bbsG_1 (L63ED372_01672), bbsG_2 (L63ED372_02307), mmgC_7 (L63ED372_02960); long-chain-acyl-CoA dehydrogenase: mmgC_2 (L63ED372_00603), mmgC_9 (L63ED372_02972).
Step 2: trans-Hexadec-2-enoyl-CoA <=> (S)-3-Hydroxyhexadecanoyl-CoA. (S)-3-Hydroxyhexadecanoyl-CoA <=> trans-Hexadec-2-enoyl-CoA + H2O (R04738, EC 4.2.1.17). Catalysed by 3-hydroxyacyl-CoA dehydrogenase / enoyl-CoA hydratase / 3-hydroxybutyryl-CoA epimerase: fadB_1 (L63ED372_00605).
Step 3: (S)-3-Hydroxyhexadecanoyl-CoA <=> 3-Oxopalmitoyl-CoA. (S)-3-Hydroxyhexadecanoyl-CoA + NAD+ <=> 3-Oxopalmitoyl-CoA + NADH + H+ (R04737, EC 1.1.1.35). Catalysed by 3-hydroxyacyl-CoA dehydrogenase / enoyl-CoA hydratase / 3-hydroxybutyryl-CoA epimerase: fadB_1; 3-hydroxyacyl-CoA dehydrogenase: fadB_2 (L63ED372_01390).
Step 4: 3-Oxopalmitoyl-CoA <=> Tetradecanoyl-CoA + Acetyl-CoA. Tetradecanoyl-CoA + Acetyl-CoA <=> CoA + 3-Oxopalmitoyl-CoA (R03991, EC 2.3.1.16). Catalysed by acetyl-CoA acyltransferase: fadA_2 (L63ED372_01389).
Step 5: Tetradecanoyl-CoA <=> trans-Tetradec-2-enoyl-CoA. Tetradecanoyl-CoA + FAD <=> trans-Tetradec-2-enoyl-CoA + FADH2 (R03990, EC 1.3.8.7, 1.3.8.8). Catalysed by acyl-CoA dehydrogenase: acdA_2, acdA_4, bbsG_1, bbsG_2, mmgC_7; long-chain-acyl-CoA dehydrogenase: mmgC_2, mmgC_9.
Step 6: trans-Tetradec-2-enoyl-CoA <=> (S)-3-Hydroxytetradecanoyl-CoA. (S)-3-Hydroxytetradecanoyl-CoA <=> trans-Tetradec-2-enoyl-CoA + H2O (R04740, EC 4.2.1.17). Catalysed by 3-hydroxyacyl-CoA dehydrogenase / enoyl-CoA hydratase / 3-hydroxybutyryl-CoA epimerase: fadB_1.
Step 7: (S)-3-Hydroxytetradecanoyl-CoA <=> 3-Oxotetradecanoyl-CoA. (S)-3-Hydroxytetradecanoyl-CoA + NAD+ <=> 3-Oxotetradecanoyl-CoA + NADH (R04739, EC 1.1.1.35). Catalysed by 3-hydroxyacyl-CoA dehydrogenase / enoyl-CoA hydratase / 3-hydroxybutyryl-CoA epimerase: fadB_1; 3-hydroxyacyl-CoA dehydrogenase: fadB_2.
Step 8: 3-Oxotetradecanoyl-CoA <=> Lauroyl-CoA + Acetyl-CoA. Lauroyl-CoA + Acetyl-CoA <=> CoA + 3-Oxotetradecanoyl-CoA (R03858, EC 2.3.1.16). Catalysed by acetyl-CoA acyltransferase: fadA_2.
Step 9: Lauroyl-CoA <=> 2-trans-Dodecenoyl-CoA. Lauroyl-CoA + FAD <=> 2-trans-Dodecenoyl-CoA + FADH2 (R03857, EC 1.3.8.7, 1.3.8.8). Catalysed by acyl-CoA dehydrogenase: acdA_2, acdA_4, bbsG_1, bbsG_2, mmgC_7; long-chain-acyl-CoA dehydrogenase: mmgC_2, mmgC_9.
Step 10: 2-trans-Dodecenoyl-CoA <=> (S)-3-Hydroxydodecanoyl-CoA. (S)-3-Hydroxydodecanoyl-CoA <=> 2-trans-Dodecenoyl-CoA + H2O (R04170, EC 4.2.1.17). Catalysed by 3-hydroxyacyl-CoA dehydrogenase / enoyl-CoA hydratase / 3-hydroxybutyryl-CoA epimerase: fadB_1.
Step 11: (S)-3-Hydroxydodecanoyl-CoA <=> 3-Oxododecanoyl-CoA. (S)-3-Hydroxydodecanoyl-CoA + NAD+ <=> 3-Oxododecanoyl-CoA + NADH + H+ (R04741, EC 1.1.1.35). Catalysed by 3-hydroxyacyl-CoA dehydrogenase / enoyl-CoA hydratase / 3-hydroxybutyryl-CoA epimerase: fadB_1; 3-hydroxyacyl-CoA dehydrogenase: fadB_2.
Step 12: 3-Oxododecanoyl-CoA <=> Decanoyl-CoA + Acetyl-CoA. Decanoyl-CoA + Acetyl-CoA <=> CoA + 3-Oxododecanoyl-CoA (R04742, EC 2.3.1.16). Catalysed by acetyl-CoA acyltransferase: fadA_2.
Step 13: Decanoyl-CoA <=> trans-Dec-2-enoyl-CoA. Decanoyl-CoA + FAD <=> trans-Dec-2-enoyl-CoA + FADH2 (R04754, EC 1.3.8.7, 1.3.8.8). Catalysed by acyl-CoA dehydrogenase: acdA_2, acdA_4, bbsG_1, bbsG_2, mmgC_7; long-chain-acyl-CoA dehydrogenase: mmgC_2, mmgC_9.
Step 14: trans-Dec-2-enoyl-CoA <=> (S)-Hydroxydecanoyl-CoA. (S)-Hydroxydecanoyl-CoA <=> trans-Dec-2-enoyl-CoA + H2O (R04744, EC 4.2.1.17). Catalysed by 3-hydroxyacyl-CoA dehydrogenase / enoyl-CoA hydratase / 3-hydroxybutyryl-CoA epimerase: fadB_1.
Step 15: (S)-Hydroxydecanoyl-CoA <=> 3-Oxodecanoyl-CoA. (S)-Hydroxydecanoyl-CoA + NAD+ <=> 3-Oxodecanoyl-CoA + NADH + H+ (R04743, EC 1.1.1.35). Catalysed by 3-hydroxyacyl-CoA dehydrogenase: fadB_2.
Step 16: 3-Oxodecanoyl-CoA <=> Octanoyl-CoA + Acetyl-CoA. Octanoyl-CoA + Acetyl-CoA <=> CoA + 3-Oxodecanoyl-CoA (R03778, EC 2.3.1.16). Catalysed by acetyl-CoA acyltransferase: fadA_2.
Step 17: Octanoyl-CoA <=> trans-Oct-2-enoyl-CoA. Octanoyl-CoA + FAD <=> trans-Oct-2-enoyl-CoA + FADH2 (R03777, EC 1.3.8.7, 1.3.8.8). Catalysed by acyl-CoA dehydrogenase: acdA_2, acdA_4, bbsG_1, bbsG_2, mmgC_7; long-chain-acyl-CoA dehydrogenase: mmgC_2, mmgC_9.
Step 18: trans-Oct-2-enoyl-CoA <=> (S)-3-Hydroxyoctanoyl-CoA. (S)-3-Hydroxyoctanoyl-CoA <=> trans-Oct-2-enoyl-CoA + H2O (R04746, EC 4.2.1.17). Catalysed by 3-hydroxyacyl-CoA dehydrogenase / enoyl-CoA hydratase / 3-hydroxybutyryl-CoA epimerase: fadB_1.
Step 19: (S)-3-Hydroxyoctanoyl-CoA <=> 3-Oxooctanoyl-CoA. (S)-3-Hydroxyoctanoyl-CoA + NAD+ <=> 3-Oxooctanoyl-CoA + NADH + H+ (R04745, EC 1.1.1.35). Catalysed by 3-hydroxyacyl-CoA dehydrogenase / enoyl-CoA hydratase / 3-hydroxybutyryl-CoA epimerase: fadB_1; 3-hydroxyacyl-CoA dehydrogenase: fadB_2.
Step 20: 3-Oxooctanoyl-CoA <=> Hexanoyl-CoA + Acetyl-CoA. Hexanoyl-CoA + Acetyl-CoA <=> CoA + 3-Oxooctanoyl-CoA (R04747, EC 2.3.1.16). Catalysed by acetyl-CoA acyltransferase: fadA_2.
Step 21: Hexanoyl-CoA <=> trans-Hex-2-enoyl-CoA. Hexanoyl-CoA + FAD <=> trans-Hex-2-enoyl-CoA + FADH2 (R04751, EC 1.3.8.1, 1.3.8.7, 1.3.8.8). Catalysed by butyryl-CoA dehydrogenase: mmgC_10 (L63ED372_03172); acyl-CoA dehydrogenase: acdA_2, acdA_4, bbsG_1, bbsG_2, mmgC_7; long-chain-acyl-CoA dehydrogenase: mmgC_2, mmgC_9.
Step 22: trans-Hex-2-enoyl-CoA <=> (S)-Hydroxyhexanoyl-CoA. (S)-Hydroxyhexanoyl-CoA <=> trans-Hex-2-enoyl-CoA + H2O (R04749, EC 4.2.1.17). Catalysed by 3-hydroxyacyl-CoA dehydrogenase / enoyl-CoA hydratase / 3-hydroxybutyryl-CoA epimerase: fadB_1.
Step 23: (S)-Hydroxyhexanoyl-CoA <=> 3-Oxohexanoyl-CoA. (S)-Hydroxyhexanoyl-CoA + NAD+ <=> 3-Oxohexanoyl-CoA + NADH + H+ (R04748, EC 1.1.1.35). Catalysed by 3-hydroxyacyl-CoA dehydrogenase / enoyl-CoA hydratase / 3-hydroxybutyryl-CoA epimerase: fadB_1; 3-hydroxyacyl-CoA dehydrogenase: fadB_2.
Step 24: 3-Oxohexanoyl-CoA <=> Butanoyl-CoA + Acetyl-CoA. Acetyl-CoA + Butanoyl-CoA <=> CoA + 3-Oxohexanoyl-CoA (R01177, EC 2.3.1.16, 2.3.1.9). Catalysed by acetyl-CoA C-acetyltransferase: fadA_1 (L63ED372_00604), bktB_1 (L63ED372_00987), fadA_2, bktB_2 (L63ED372_01857), phbA (L63ED372_01993), thlA (L63ED372_03170).
Step 25: Butanoyl-CoA <=> Crotonoyl-CoA. Butanoyl-CoA + FAD <=> FADH2 + Crotonoyl-CoA (R01175, EC 1.3.8.1, 1.3.8.7). Catalysed by butyryl-CoA dehydrogenase: mmgC_10; acyl-CoA dehydrogenase: acdA_2, acdA_4, bbsG_1, bbsG_2, mmgC_7.
Step 26: Crotonoyl-CoA <=> (S)-3-Hydroxybutanoyl-CoA. (S)-3-Hydroxybutanoyl-CoA <=> Crotonoyl-CoA + H2O (R03026, EC 4.2.1.17). Catalysed by 3-hydroxyacyl-CoA dehydrogenase / enoyl-CoA hydratase / 3-hydroxybutyryl-CoA epimerase: fadB_1.
Step 27: (S)-3-Hydroxybutanoyl-CoA <=> Acetoacetyl-CoA. (S)-3-Hydroxybutanoyl-CoA + NAD+ <=> Acetoacetyl-CoA + NADH + H+ (R01975, EC 1.1.1.35). Catalysed by 3-hydroxyacyl-CoA dehydrogenase / enoyl-CoA hydratase / 3-hydroxybutyryl-CoA epimerase: fadB_1; 3-hydroxyacyl-CoA dehydrogenase: fadB_2.
Step 28: Acetoacetyl-CoA <=> Acetyl-CoA. 2 Acetyl-CoA <=> CoA + Acetoacetyl-CoA (R00238, EC 2.3.1.16, 2.3.1.9). Catalysed by acetyl-CoA C-acetyltransferase: fadA_1, bktB_1, fadA_2, bktB_2, phbA, thlA.

Reaction sequence 3
Step 1: CO2 + D-Ribulose 1,5-bisphosphate <=> 3-Phospho-D-glycerate. D-Ribulose 1,5-bisphosphate + CO2 + H2O <=> 2 3-Phospho-D-glycerate (R00024, EC 4.1.1.39). Catalysed by ribulose-bisphosphate carboxylase large chain: cbbL (L63ED372_00506); ribulose-bisphosphate carboxylase small chain: cbbS1 (L63ED372_00507).
Step 2: 3-Phospho-D-glycerate <=> 3-Phospho-D-glyceroyl phosphate. ATP + 3-Phospho-D-glycerate <=> ADP + 3-Phospho-D-glyceroyl phosphate (R01512, EC 2.7.2.3). Catalysed by phosphoglycerate kinase: pgk_1 (L63ED372_00156), pgk_2 (L63ED372_00524).
Step 3: 3-Phospho-D-glyceroyl phosphate <=> D-Glyceraldehyde 3-phosphate. D-Glyceraldehyde 3-phosphate + Orthophosphate + NAD+ <=> 3-Phospho-D-glyceroyl phosphate + NADH + H+ (R01061, EC 1.2.1.12). Catalysed by glyceraldehyde 3-phosphate dehydrogenase (phosphorylating): gapA_1 (L63ED372_00177), gapA_2 (L63ED372_00193), gapA_3 (L63ED372_00523).
Step 4: D-Glyceraldehyde 3-phosphate <=> Glycerone phosphate (R01015, EC 5.3.1.1). Catalysed by triosephosphate isomerase (TIM): tpiA (L63ED372_01824).
Step 5: D-Glyceraldehyde 3-phosphate + Glycerone phosphate <=> D-Fructose 1,6-bisphosphate. D-Fructose 1,6-bisphosphate <=> Glycerone phosphate + D-Glyceraldehyde 3-phosphate (R01068, EC 4.1.2.13). Catalysed by fructose-bisphosphate aldolase, class II: fda_1 (L63ED372_00159), fda_2 (L63ED372_00525).
Step 6: D-Fructose 1,6-bisphosphate <=> D-Fructose 6-phosphate. D-Fructose 1,6-bisphosphate + H2O <=> D-Fructose 6-phosphate + Orthophosphate (R00762, EC 3.1.3.11). Catalysed by fructose-1,6-bisphosphatase I / sedoheptulose-1,7-bisphosphatase: fbp_1 (L63ED372_00519); fructose-1,6-bisphosphatase I: fbp_3 (L63ED372_01868).
Step 7: D-Fructose 6-phosphate + D-Glyceraldehyde 3-phosphate <=> D-Erythrose 4-phosphate + D-Xylulose 5-phosphate (R01067, EC 2.2.1.1). Catalysed by transketolase: tktA_1 (L63ED372_00176), tktA_2 (L63ED372_00521).
Step 8: D-Erythrose 4-phosphate + Glycerone phosphate <=> Sedoheptulose 1,7-bisphosphate. Sedoheptulose 1,7-bisphosphate <=> Glycerone phosphate + D-Erythrose 4-phosphate (R01829, EC 4.1.2.13). Catalysed by fructose-bisphosphate aldolase, class II: fda_1, fda_2.
Step 9: From the product of step 7: D-Erythrose 4-phosphate + D-Fructose 6-phosphate <=> Sedoheptulose 7-phosphate + D-Glyceraldehyde 3-phosphate. Sedoheptulose 7-phosphate + D-Glyceraldehyde 3-phosphate <=> D-Erythrose 4-phosphate + D-Fructose 6-phosphate (R08575, EC 2.2.1.2). Catalysed by transaldolase: tal (L63ED372_00290).
Step 10: From the product of step 8: Sedoheptulose 1,7-bisphosphate <=> Sedoheptulose 7-phosphate. Sedoheptulose 1,7-bisphosphate + H2O <=> Sedoheptulose 7-phosphate + Orthophosphate (R01845, EC 3.1.3.11, 3.1.3.37). Catalysed by fructose-1,6-bisphosphatase I / sedoheptulose-1,7-bisphosphatase: fbp_1.
Step 11: Sedoheptulose 7-phosphate + D-Glyceraldehyde 3-phosphate <=> D-Ribose 5-phosphate + D-Xylulose 5-phosphate (R01641, EC 2.2.1.1). Catalysed by transketolase: tktA_1, tktA_2.
Step 12: D-Ribose 5-phosphate <=> D-Ribulose 5-phosphate (R01056, EC 5.3.1.6). Catalysed by ribose 5-phosphate isomerase A: rpiA (L63ED372_01651).
Step 13: From the product of step 11: D-Xylulose 5-phosphate <=> D-Ribulose 5-phosphate. D-Ribulose 5-phosphate <=> D-Xylulose 5-phosphate (R01529, EC 5.1.3.1). Catalysed by ribulose-phosphate 3-epimerase: rpe_1 (L63ED372_00518), rpe_2 (L63ED372_03100).
Step 14: D-Ribulose 5-phosphate <=> D-Ribulose 1,5-bisphosphate. ATP + D-Ribulose 5-phosphate <=> ADP + D-Ribulose 1,5-bisphosphate (R01523, EC 2.7.1.19). Catalysed by phosphoribulokinase: cfxP (L63ED372_00520).

Reaction sequence 4 (genes listed for only part of it)
Step 1: GTP <=> Formamidopyrimidine nucleoside triphosphate. GTP + H2O <=> Formamidopyrimidine nucleoside triphosphate (R00428, EC 3.5.4.16). Catalysed by GTP cyclohydrolase IA: folE (L63ED372_02514).
Step 2: Formamidopyrimidine nucleoside triphosphate <=> 2,5-Diaminopyrimidine nucleoside triphosphate. Formamidopyrimidine nucleoside triphosphate + H2O <=> 2,5-Diaminopyrimidine nucleoside triphosphate + Formate (R05046, EC 3.5.4.16). Catalysed by GTP cyclohydrolase IA: folE.
Step 3: 2,5-Diaminopyrimidine nucleoside triphosphate <=> 2,5-Diamino-6-(5'-triphosphoryl-3',4'-trihydroxy-2'-oxopentyl)-amino-4-oxopyrimidine (R05048, EC 3.5.4.16). Catalysed by GTP cyclohydrolase IA: folE.
Step 4: 2,5-Diamino-6-(5'-triphosphoryl-3',4'-trihydroxy-2'-oxopentyl)-amino-4-oxopyrimidine <=> 7,8-Dihydroneopterin 3'-triphosphate. 7,8-Dihydroneopterin 3'-triphosphate + H2O <=> 2,5-Diamino-6-(5'-triphosphoryl-3',4'-trihydroxy-2'-oxopentyl)-amino-4-oxopyrimidine (R04639, EC 3.5.4.16). Catalysed by GTP cyclohydrolase IA: folE.
Step 5: 7,8-Dihydroneopterin 3'-triphosphate <=> Dihydroneopterin phosphate. 7,8-Dihydroneopterin 3'-triphosphate + H2O <=> Dihydroneopterin phosphate + Diphosphate (R04638, EC 3.6.1.67). Catalysed by dihydroneopterin triphosphate diphosphatase: nudB (L63ED372_02517).
Step 6: Dihydroneopterin phosphate <=> 7,8-Dihydroneopterin. Reaction R04621. No gene is listed for this step.
- Alternative to steps 5-6: 7,8-Dihydroneopterin 3'-triphosphate <=> 7,8-Dihydroneopterin. 7,8-Dihydroneopterin 3'-triphosphate + 3 H2O <=> 7,8-Dihydroneopterin + 3 Orthophosphate (R04620, EC 3.1.3.1). Catalysed by alkaline phosphatase D: pld (L63ED372_02106), phoD (L63ED372_02952).
Step 7: 7,8-Dihydroneopterin <=> 6-(Hydroxymethyl)-7,8-dihydropterin. 7,8-Dihydroneopterin <=> Glycolaldehyde + 6-(Hydroxymethyl)-7,8-dihydropterin (R03504, EC 4.1.2.25). Catalysed by 7,8-dihydroneopterin aldolase/epimerase/oxygenase: L63ED372_00356, folB (L63ED372_00357).
Step 8: 6-(Hydroxymethyl)-7,8-dihydropterin <=> 6-Hydroxymethyl-7,8-dihydropterin diphosphate. ATP + 6-(Hydroxymethyl)-7,8-dihydropterin <=> AMP + 6-Hydroxymethyl-7,8-dihydropterin diphosphate (R03503, EC 2.7.6.3). Catalysed by 2-amino-4-hydroxy-6-hydroxymethyldihydropteridine diphosphokinase: folK (L63ED372_01885).
Step 9: From the product of step 7: 6-(Hydroxymethyl)-7,8-dihydropterin <=> Dihydropteroate. 6-(Hydroxymethyl)-7,8-dihydropterin + 4-Aminobenzoate <=> Dihydropteroate + H2O (R03066, EC 2.5.1.15). Catalysed by dihydropteroate synthase: folP (L63ED372_01537).
Step 10: From the product of step 8: 6-Hydroxymethyl-7,8-dihydropterin diphosphate <=> Dihydropteroate. 6-Hydroxymethyl-7,8-dihydropterin diphosphate + 4-Aminobenzoate <=> Diphosphate + Dihydropteroate (R03067, EC 2.5.1.15). Catalysed by dihydropteroate synthase: folP.
Step 11: Dihydropteroate <=> Dihydrofolate. ATP + Dihydropteroate + L-Glutamate <=> ADP + Orthophosphate + Dihydrofolate (R02237, EC 6.3.2.12, 6.3.2.17). Catalysed by dihydrofolate synthase / folylpolyglutamate synthase: folC (L63ED372_00761).
Step 12: Dihydrofolate <=> Tetrahydrofolate. Tetrahydrofolate + NAD+ <=> Dihydrofolate + NADH + H+ (R00936, EC 1.5.1.3). Catalysed by dihydrofolate reductase: folA (L63ED372_01427). Alternatively: Tetrahydrofolate + NADP+ <=> Dihydrofolate + NADPH + H+ (R00939, EC 1.5.1.3). Catalysed by dihydrofolate reductase: folA.

Reaction sequence 5
Step 1: 5-Phospho-alpha-D-ribose 1-diphosphate + L-Glutamine <=> 5-Phosphoribosylamine. 5-Phosphoribosylamine + Diphosphate + L-Glutamate <=> L-Glutamine + 5-Phospho-alpha-D-ribose 1-diphosphate + H2O (R01072, EC 2.4.2.14). Catalysed by amidophosphoribosyltransferase: purF (L63ED372_00764).
Step 2: 5-Phosphoribosylamine <=> 5'-Phosphoribosylglycinamide. ATP + 5-Phosphoribosylamine + Glycine <=> ADP + Orthophosphate + 5'-Phosphoribosylglycinamide (R04144, EC 6.3.4.13). Catalysed by phosphoribosylamine---glycine ligase: purD (L63ED372_01498).
Step 3: 5'-Phosphoribosylglycinamide <=> 5'-Phosphoribosyl-N-formylglycinamide. 10-Formyltetrahydrofolate + 5'-Phosphoribosylglycinamide <=> Tetrahydrofolate + 5'-Phosphoribosyl-N-formylglycinamide (R04325, EC 2.1.2.2). Catalysed by phosphoribosylglycinamide formyltransferase 1: purN (L63ED372_02385). Alternatively: Formate + ATP + 5'-Phosphoribosylglycinamide <=> ADP + Orthophosphate + 5'-Phosphoribosyl-N-formylglycinamide (R06974, EC 6.3.1.21). Catalysed by phosphoribosylglycinamide formyltransferase 2: purT (L63ED372_00689).
Step 4: 5'-Phosphoribosyl-N-formylglycinamide <=> 2-(Formamido)-N1-(5'-phosphoribosyl)acetamidine. ATP + 5'-Phosphoribosyl-N-formylglycinamide + L-Glutamine + H2O <=> ADP + Orthophosphate + 2-(Formamido)-N1-(5'-phosphoribosyl)acetamidine + L-Glutamate (R04463, EC 6.3.5.3). Catalysed by phosphoribosylformylglycinamidine synthase: purL (L63ED372_01405).
Step 5: 2-(Formamido)-N1-(5'-phosphoribosyl)acetamidine <=> Aminoimidazole ribotide. ATP + 2-(Formamido)-N1-(5'-phosphoribosyl)acetamidine <=> ADP + Orthophosphate + Aminoimidazole ribotide (R04208, EC 6.3.3.1). Catalysed by phosphoribosylformylglycinamidine cyclo-ligase: purM (L63ED372_01890).
Step 6: Aminoimidazole ribotide <=> 5-Carboxyamino-1-(5-phospho-D-ribosyl)imidazole. ATP + Aminoimidazole ribotide + HCO3- <=> ADP + Orthophosphate + 5-Carboxyamino-1-(5-phospho-D-ribosyl)imidazole (R07404, EC 6.3.4.18). Catalysed by 5-(carboxyamino)imidazole ribonucleotide synthase: purK (L63ED372_00167).
Step 7: 5-Carboxyamino-1-(5-phospho-D-ribosyl)imidazole <=> 1-(5-Phospho-D-ribosyl)-5-amino-4-imidazolecarboxylate (R07405, EC 5.4.99.18). Catalysed by 5-(carboxyamino)imidazole ribonucleotide mutase: purE (L63ED372_00166).
Step 8: 1-(5-Phospho-D-ribosyl)-5-amino-4-imidazolecarboxylate <=> 1-(5'-Phosphoribosyl)-5-amino-4-(N-succinocarboxamide)-imidazole. ATP + 1-(5-Phospho-D-ribosyl)-5-amino-4-imidazolecarboxylate + L-Aspartate <=> ADP + Orthophosphate + 1-(5'-Phosphoribosyl)-5-amino-4-(N-succinocarboxamide)-imidazole (R04591, EC 6.3.2.6). Catalysed by phosphoribosylaminoimidazole-succinocarboxamide synthase: purC (L63ED372_00162).
Step 9: 1-(5'-Phosphoribosyl)-5-amino-4-(N-succinocarboxamide)-imidazole <=> 1-(5'-Phosphoribosyl)-5-amino-4-imidazolecarboxamide. 1-(5'-Phosphoribosyl)-5-amino-4-(N-succinocarboxamide)-imidazole <=> Fumarate + 1-(5'-Phosphoribosyl)-5-amino-4-imidazolecarboxamide (R04559, EC 4.3.2.2). Catalysed by adenylosuccinate lyase: purB (L63ED372_03041).
Step 10: 1-(5'-Phosphoribosyl)-5-amino-4-imidazolecarboxamide <=> 1-(5'-Phosphoribosyl)-5-formamido-4-imidazolecarboxamide. 10-Formyltetrahydrofolate + 1-(5'-Phosphoribosyl)-5-amino-4-imidazolecarboxamide <=> Tetrahydrofolate + 1-(5'-Phosphoribosyl)-5-formamido-4-imidazolecarboxamide (R04560, EC 2.1.2.3). Catalysed by phosphoribosylaminoimidazolecarboxamide formyltransferase / IMP cyclohydrolase: purH (L63ED372_02205).
Step 11: 1-(5'-Phosphoribosyl)-5-formamido-4-imidazolecarboxamide <=> IMP. IMP + H2O <=> 1-(5'-Phosphoribosyl)-5-formamido-4-imidazolecarboxamide (R01127, EC 3.5.4.10). Catalysed by phosphoribosylaminoimidazolecarboxamide formyltransferase / IMP cyclohydrolase: purH.

Reaction sequence 6
Step 1: Acetyl-CoA + Oxaloacetate <=> Citrate. Citrate + CoA <=> Acetyl-CoA + H2O + Oxaloacetate (R00351, EC 2.3.3.1). Catalysed by citrate synthase: gltA_2 (L63ED372_01922).
Step 2: Citrate <=> Isocitrate. Citrate <=> cis-Aconitate + H2O (R01325, EC 4.2.1.3). Catalysed by aconitate hydratase 2 / 2-methylisocitrate dehydratase: acnB (L63ED372_01912). Then: Isocitrate <=> cis-Aconitate + H2O (R01900, EC 4.2.1.3). Catalysed by aconitate hydratase 2 / 2-methylisocitrate dehydratase: acnB. Alternatively: Citrate <=> Isocitrate (R01324, EC 4.2.1.3). Catalysed by aconitate hydratase 2 / 2-methylisocitrate dehydratase: acnB.

This pathway is Metabolic pathways - Limnohabitans sp. 63ED37-2.
KEGG pathway lih01100
Class: Pathway map
